One subsystem of YL58 (AGStecher/OMM12-Resource), a genome-scale metabolic model of Blautia producta: 6 reactions and 3 genes.

reaction | equation | compartment | EC | gene rule | PMID
S-Adenosyl-L-methionine:L-methionine S-methyltransferase | L-Methionine + S-Adenosyl-L-methionine <=> S-Adenosyl-homocysteine + S-Methyl-L-methionine | cytosol | 2.1.1.12 | QQQ94208_1 | -
L-methionine methanethiol-lyase (deaminating;2-oxobutanoate-forming) | H2O + L-Methionine => NH3 + MTTL + 2-Oxobutyrate | cytosol | 4.4.1.11 | QQQ93901_1 or QQQ95382_1 | -
Selenomethionine methanethiol-lyase (deaminating) | H2O + Selenomethionine <=> NH3 + 2-Oxobutyrate + Methaneselenol | cytosol | 4.4.1.11 | QQQ93901_1 or QQQ95382_1 | -
L-methionine methanethiol-lyase | L-Methionine <=> MTTL + 2-Aminobut-2-enoate | cytosol | 4.4.1.11 | QQQ93901_1 or QQQ95382_1 | -
2-Aminobut-2-enoate aminohydrolase (spontaneous) | H2O + 2-Aminobut-2-enoate => NH3 + 2-Oxobutyrate | cytosol | 4.4.1.2 | QQQ93901_1 or QQQ95382_1 | -
S-Adenosyl-L-methionine:L-methionine S-methyltransferase | S-Adenosyl-L-methionine + Selenomethionine => S-Adenosyl-homocysteine + Se-Methylselenomethionine | cytosol | 2.1.1.12 | QQQ94208_1 | -

Genes: QQQ94208_1, QQQ93901_1, QQQ95382_1

Subsystem: seleno-amino acid detoxification and volatilization I